Lactobacillus reuteri strain RC-14 (Tjmoutinho/Lactobacillus): Lysine degradation
Organism: Limosilactobacillus reuteri
3 reactions and 3 genes.
The model file names no subsystems; reactions are grouped by the subsystem or pathway that their identifiers have in BiGG, VMH, KEGG or MetaCyc, so a group may be only a fragment of its pathway.

reaction | equation | compartment | EC | gene rule | PMID
rxn02916_c: 6-Amino-2-oxohexanoate cyclation | 2-Oxo-6-aminocaproate → H2O + H+ + delta1-Piperideine-2-carboxylate | cytosol | - | - | -
rxn02045_c: D-2,6-Diaminohexanoic acid 5,6-aminomutase | D-Lysine ⇌ 2,5-Diaminohexanoate | cytosol | 5.4.3.4 | 1598_._370_._peg_._290 | -
rxn00314_c: N2-(D-1-carboxylethyl)-L-lysine:NADP+ oxidoreductase (L-lysine-forming) | H2O + NADP + Lysopine ⇌ NADPH + Pyruvate + L-Lysine + H+ | cytosol | 1.5.1.16 | 1598_._370_._peg_._514 or 1598_._370_._peg_._807 | -